# Carbon metabolism - Pseudomonas luteola
KEGG pathway plul01200
Organism: Pseudomonas luteola (Prokaryotes > Bacteria > other Gammaproteobacteria > Pseudomonas)
Genes are placed on KEGG's reference pathway by orthology. The organism may not use every step.
Class: Pathway map

[Pentose phosphate pathway (Pentose phosphate cycle) (module M00004, complete in this genome)]
(1) beta-D-Glucose 6-phosphate => D-Glucono-1,5-lactone 6-phosphate. beta-D-Glucose 6-phosphate + NADP+ <=> D-Glucono-1,5-lactone 6-phosphate + NADPH + H+ (R02736, EC 1.1.1.363, 1.1.1.49). Catalysed by glucose-6-phosphate 1-dehydrogenase: zwf (FOB45_14780). Alternatively: beta-D-Glucose 6-phosphate + NAD+ <=> D-Glucono-1,5-lactone 6-phosphate + NADH + H+ (R10907, EC 1.1.1.363). Catalysed by glucose-6-phosphate 1-dehydrogenase: zwf.
(2) D-Glucono-1,5-lactone 6-phosphate => 6-Phospho-D-gluconate. D-Glucono-1,5-lactone 6-phosphate + H2O <=> 6-Phospho-D-gluconate (R02035, EC 3.1.1.31). Catalysed by 6-phosphogluconolactonase: pgl (FOB45_14785); 6-phosphogluconolactonase: FOB45_25020.
(3) 6-Phospho-D-gluconate => D-Ribulose 5-phosphate. 6-Phospho-D-gluconate + NADP+ <=> D-Ribulose 5-phosphate + CO2 + NADPH + H+ (R01528, EC 1.1.1.44). Catalysed by 6-phosphogluconate dehydrogenase: gnd (FOB45_08720). Alternatively: 6-Phospho-D-gluconate + NAD+ <=> D-Ribulose 5-phosphate + CO2 + NADH + H+ (R10221, EC 1.1.1.343). Catalysed by 6-phosphogluconate dehydrogenase: gnd.
(4) D-Ribulose 5-phosphate <=> D-Xylulose 5-phosphate (R01529, EC 5.1.3.1). Catalysed by ribulose-phosphate 3-epimerase: FOB45_07185.
(5) From the product of step 3: D-Ribulose 5-phosphate <=> D-Ribose 5-phosphate. D-Ribose 5-phosphate <=> D-Ribulose 5-phosphate (R01056, EC 5.3.1.6). Catalysed by ribose 5-phosphate isomerase A: rpiA (FOB45_22080).
(6) D-Ribose 5-phosphate + D-Xylulose 5-phosphate <=> Sedoheptulose 7-phosphate + D-Glyceraldehyde 3-phosphate. Sedoheptulose 7-phosphate + D-Glyceraldehyde 3-phosphate <=> D-Ribose 5-phosphate + D-Xylulose 5-phosphate (R01641, EC 2.2.1.1). Catalysed by transketolase: FOB45_04390, FOB45_04395, tkt (FOB45_08730), tkt (FOB45_26535).
(7) Sedoheptulose 7-phosphate + D-Glyceraldehyde 3-phosphate <=> D-Erythrose 4-phosphate + D-Fructose 6-phosphate (R08575, EC 2.2.1.2). Catalysed by transaldolase: tal (FOB45_12650); transaldolase / glucose-6-phosphate isomerase: FOB45_08725.
(8) D-Erythrose 4-phosphate + D-Xylulose 5-phosphate <=> D-Fructose 6-phosphate + D-Glyceraldehyde 3-phosphate. D-Fructose 6-phosphate + D-Glyceraldehyde 3-phosphate <=> D-Erythrose 4-phosphate + D-Xylulose 5-phosphate (R01067, EC 2.2.1.1). Catalysed by transketolase: FOB45_04390, FOB45_04395, tkt.
(9) D-Fructose 6-phosphate <=> alpha-D-Glucose 6-phosphate. alpha-D-Glucose 6-phosphate <=> D-Fructose 6-phosphate (R13199, EC 5.3.1.9). Catalysed by glucose-6-phosphate isomerase: FOB45_22885; transaldolase / glucose-6-phosphate isomerase: FOB45_08725.
(10) alpha-D-Glucose 6-phosphate <=> beta-D-Glucose 6-phosphate (R02739, EC 5.3.1.9). Catalysed by glucose-6-phosphate isomerase: FOB45_22885; transaldolase / glucose-6-phosphate isomerase: FOB45_08725.

[Citrate cycle (TCA cycle, Krebs cycle) (module M00009, complete in this genome)]
(1) Acetyl-CoA + Oxaloacetate <=> Citrate. Citrate + CoA <=> Acetyl-CoA + H2O + Oxaloacetate (R00351, EC 2.3.3.1, 2.3.3.5). Catalysed by citrate synthase: gltA (FOB45_17990); 2-methylcitrate synthase: prpC (FOB45_15935).
(2) Citrate => Isocitrate. Citrate <=> cis-Aconitate + H2O (R01325, EC 4.2.1.3). Catalysed by aconitate hydratase: acnA (FOB45_12995); aconitate hydratase 2 / 2-methylisocitrate dehydratase: acnB (FOB45_13040). Then: Isocitrate <=> cis-Aconitate + H2O (R01900, EC 4.2.1.3). Catalysed by aconitate hydratase: acnA; aconitate hydratase 2 / 2-methylisocitrate dehydratase: acnB. Alternatively: Citrate <=> Isocitrate (R01324, EC 4.2.1.3). Catalysed by aconitate hydratase: acnA; aconitate hydratase 2 / 2-methylisocitrate dehydratase: acnB.
(3) Isocitrate => 2-Oxoglutarate. Isocitrate + NADP+ <=> Oxalosuccinate + NADPH + H+ (R01899, EC 1.1.1.42). Catalysed by isocitrate dehydrogenase: FOB45_12540. Then: Oxalosuccinate <=> 2-Oxoglutarate + CO2 (R00268, EC 1.1.1.42). Catalysed by isocitrate dehydrogenase: FOB45_12540. Alternatively: Isocitrate + NADP+ <=> 2-Oxoglutarate + CO2 + NADPH + H+ (R00267, EC 1.1.1.42). Catalysed by isocitrate dehydrogenase: FOB45_12540.
(4) 2-Oxoglutarate + Enzyme N6-(lipoyl)lysine => [Dihydrolipoyllysine-residue succinyltransferase] S-succinyldihydrolipoyllysine. 2-Oxoglutarate + Thiamin diphosphate <=> 3-Carboxy-1-hydroxypropyl-ThPP + CO2 (R00621, EC 1.2.4.2). Catalysed by 2-oxoglutarate dehydrogenase E1 component: FOB45_17965. Then: 3-Carboxy-1-hydroxypropyl-ThPP + Enzyme N6-(lipoyl)lysine <=> [Dihydrolipoyllysine-residue succinyltransferase] S-succinyldihydrolipoyllysine + Thiamin diphosphate (R03316, EC 1.2.4.2). Catalysed by 2-oxoglutarate dehydrogenase E1 component: FOB45_17965. Alternatively: 2-Oxoglutarate + Enzyme N6-(lipoyl)lysine <=> [Dihydrolipoyllysine-residue succinyltransferase] S-succinyldihydrolipoyllysine + CO2 (R01700, EC 1.2.4.2). Catalysed by 2-oxoglutarate dehydrogenase E1 component: FOB45_17965.
(5) [Dihydrolipoyllysine-residue succinyltransferase] S-succinyldihydrolipoyllysine => Succinyl-CoA + Enzyme N6-(dihydrolipoyl)lysine. Succinyl-CoA + Enzyme N6-(dihydrolipoyl)lysine <=> CoA + [Dihydrolipoyllysine-residue succinyltransferase] S-succinyldihydrolipoyllysine (R02570, EC 2.3.1.61). Catalysed by 2-oxoglutarate dehydrogenase E2 component (dihydrolipoamide succinyltransferase): odhB (FOB45_17960).
(6) Enzyme N6-(dihydrolipoyl)lysine => Enzyme N6-(lipoyl)lysine. Enzyme N6-(dihydrolipoyl)lysine + NAD+ <=> Enzyme N6-(lipoyl)lysine + NADH + H+ (R07618, EC 1.8.1.4). Catalysed by dihydrolipoyl dehydrogenase: lpdA (FOB45_17955).
(7) Succinyl-CoA <=> Succinate. ATP + Succinate + CoA <=> ADP + Orthophosphate + Succinyl-CoA (R00405, EC 6.2.1.5). Catalysed by succinyl-CoA synthetase alpha subunit: sucD (FOB45_17945); succinyl-CoA synthetase beta subunit: sucC (FOB45_17950). Alternatively: Succinyl-CoA + Acetate <=> Acetyl-CoA + Succinate (R10343, EC 2.8.3.18). Catalysed by succinyl-CoA:acetate CoA-transferase: FOB45_22185.
(8) Succinate <=> Fumarate. Quinone + Succinate <=> Hydroquinone + Fumarate (R02164, EC 1.3.5.1). Catalysed by succinate dehydrogenase flavoprotein subunit: FOB45_17975; succinate dehydrogenase iron-sulfur subunit: FOB45_17970; succinate dehydrogenase cytochrome b subunit: sdhC (FOB45_17985); succinate dehydrogenase membrane anchor subunit: sdhD (FOB45_17980).
(9) Fumarate <=> (S)-Malate. (S)-Malate <=> Fumarate + H2O (R01082, EC 4.2.1.2). Catalysed by fumarate hydratase, class I: FOB45_10645; fumarate hydratase, class II: FOB45_18660.
(10) (S)-Malate => Oxaloacetate. (S)-Malate + Quinone <=> Oxaloacetate + Hydroquinone (R00361, EC 1.1.5.4). Catalysed by malate dehydrogenase (quinone): mqo (FOB45_05185), mqo (FOB45_14875).

[Glycolysis, core module involving three-carbon compounds (module M00002, complete in this genome)]
(1) Glycerone phosphate <=> D-Glyceraldehyde 3-phosphate. D-Glyceraldehyde 3-phosphate <=> Glycerone phosphate (R01015, EC 5.3.1.1). Catalysed by triosephosphate isomerase (TIM): FOB45_22980.
(2) D-Glyceraldehyde 3-phosphate <=> 3-Phospho-D-glyceroyl phosphate. D-Glyceraldehyde 3-phosphate + Orthophosphate + NAD+ <=> 3-Phospho-D-glyceroyl phosphate + NADH + H+ (R01061, EC 1.2.1.12). Catalysed by glyceraldehyde 3-phosphate dehydrogenase (phosphorylating): gap (FOB45_14710), FOB45_18465.
(3) 3-Phospho-D-glyceroyl phosphate <=> 3-Phospho-D-glycerate. ATP + 3-Phospho-D-glycerate <=> ADP + 3-Phospho-D-glyceroyl phosphate (R01512, EC 2.7.2.3). Catalysed by phosphoglycerate kinase: FOB45_26545.
(4) 3-Phospho-D-glycerate <=> 2-Phospho-D-glycerate. 2-Phospho-D-glycerate <=> 3-Phospho-D-glycerate (R01518, EC 5.4.2.12). Catalysed by 2,3-bisphosphoglycerate-independent phosphoglycerate mutase: FOB45_26340.
(5) 2-Phospho-D-glycerate <=> Phosphoenolpyruvate. 2-Phospho-D-glycerate <=> Phosphoenolpyruvate + H2O (R00658, EC 4.2.1.11). Catalysed by enolase 1/2/3: FOB45_20005.
(6) Phosphoenolpyruvate => Pyruvate. ATP + Pyruvate <=> ADP + Phosphoenolpyruvate (R00200, EC 2.7.1.40). Catalysed by pyruvate kinase: FOB45_08410, pyk (FOB45_10660).

[Methylcitrate cycle (module M00982, complete in this genome)]
(1) Oxaloacetate + Propanoyl-CoA <=> 2-Methylcitrate. 2-Methylcitrate + CoA <=> Propanoyl-CoA + Oxaloacetate + H2O (R00931, EC 2.3.3.5). Catalysed by 2-methylcitrate synthase: prpC.
(2) 2-Methylcitrate => 2-Methyl-trans-aconitate. Reaction R11263. No gene is listed for this step.
(3) 2-Methyl-trans-aconitate => (Z)-But-2-ene-1,2,3-tricarboxylate. Reaction R11264. No gene is listed for this step.
Alternative to steps 2-3: 2-Methylcitrate => (Z)-But-2-ene-1,2,3-tricarboxylate. 2-Methylcitrate <=> (Z)-But-2-ene-1,2,3-tricarboxylate + H2O (R04424, EC 4.2.1.79). Catalysed by 2-methylcitrate dehydratase: prpD (FOB45_15930).
(4) (Z)-But-2-ene-1,2,3-tricarboxylate <=> (2S,3R)-3-Hydroxybutane-1,2,3-tricarboxylate. (2S,3R)-3-Hydroxybutane-1,2,3-tricarboxylate <=> (Z)-But-2-ene-1,2,3-tricarboxylate + H2O (R04425, EC 4.2.1.99). Catalysed by aconitate hydratase 2 / 2-methylisocitrate dehydratase: acnB; aconitate hydratase A / 2-methylisocitrate dehydratase: acnA.
(5) (2S,3R)-3-Hydroxybutane-1,2,3-tricarboxylate <=> Succinate. (2S,3R)-3-Hydroxybutane-1,2,3-tricarboxylate <=> Pyruvate + Succinate (R00409, EC 4.1.3.30). Catalysed by isocitrate/methylisocitrate lyase: FOB45_04985; methylisocitrate lyase: prpB (FOB45_15940).
(6) Succinate <=> Fumarate. Reaction R02164 (FOB45_17975, FOB45_17970, sdhC, sdhD), as in step 8 of module M00009.
(7) Fumarate <=> (S)-Malate. Reaction R01082 (FOB45_10645, FOB45_18660), as in step 9 of module M00009.
(8) (S)-Malate => Oxaloacetate. Reaction R00361 (mqo), as in step 10 of module M00009.

[Entner-Doudoroff pathway, glucose-6P => glyceraldehyde-3P + pyruvate (module M00008, complete in this genome)]
(1) beta-D-Glucose 6-phosphate => D-Glucono-1,5-lactone 6-phosphate. Reaction R02736 (zwf), as in step 1 of module M00004.
(2) D-Glucono-1,5-lactone 6-phosphate => 6-Phospho-D-gluconate. Reaction R02035 (pgl, FOB45_25020), as in step 2 of module M00004.
(3) 6-Phospho-D-gluconate => 2-Dehydro-3-deoxy-6-phospho-D-gluconate. 6-Phospho-D-gluconate <=> 2-Dehydro-3-deoxy-6-phospho-D-gluconate + H2O (R02036, EC 4.2.1.12). Catalysed by phosphogluconate dehydratase: FOB45_14715.
(4) 2-Dehydro-3-deoxy-6-phospho-D-gluconate <=> D-Glyceraldehyde 3-phosphate + Pyruvate (R05605, EC 4.1.2.14). Catalysed by 2-dehydro-3-deoxyphosphogluconate aldolase / (4S)-4-hydroxy-2-oxoglutarate aldolase: FOB45_14790.

[Glycine cleavage system (module M00621, complete in this genome)]
(1) Glycine + Lipoylprotein <=> [Protein]-S8-aminomethyldihydrolipoyllysine + CO2 (R03425, EC 1.4.4.2). Catalysed by glycine cleavage system P protein (glycine dehydrogenase): gcvP (FOB45_23615).
(2) [Protein]-S8-aminomethyldihydrolipoyllysine + Tetrahydrofolate <=> Dihydrolipoylprotein + 5,10-Methylenetetrahydrofolate + Ammonia (R04125, EC 2.1.2.10). Catalysed by glycine cleavage system T protein (aminomethyltransferase): gcvT (FOB45_23435), gcvT (FOB45_23610).
(3) Dihydrolipoylprotein => Lipoylprotein. Dihydrolipoylprotein + NAD+ <=> Lipoylprotein + NADH + H+ (R03815, EC 1.8.1.4). Catalysed by dihydrolipoyl dehydrogenase: lpdA.
(4) From the substrate of step 2: Glycine + Tetrahydrofolate => Ammonia + 5,10-Methylenetetrahydrofolate. Glycine + Tetrahydrofolate + NAD+ <=> 5,10-Methylenetetrahydrofolate + Ammonia + CO2 + NADH + H+ (R01221, EC 1.4.1.27). Catalysed by glycine cleavage system P protein (glycine dehydrogenase): gcvP; dihydrolipoyl dehydrogenase: lpdA; glycine cleavage system T protein (aminomethyltransferase): gcvT; glycine cleavage system H protein: gcvH (FOB45_23430), gcvH (FOB45_23620).

[Serine biosynthesis, glycerate-3P => serine (module M00020, complete in this genome)]
(1) 3-Phospho-D-glycerate => 3-Phosphonooxypyruvate. 3-Phospho-D-glycerate + NAD+ <=> 3-Phosphonooxypyruvate + NADH + H+ (R01513, EC 1.1.1.95). Catalysed by D-3-phosphoglycerate dehydrogenase / 2-oxoglutarate reductase: FOB45_20225, serA (FOB45_22110).
(2) 3-Phosphonooxypyruvate => O-Phospho-L-serine. O-Phospho-L-serine + 2-Oxoglutarate <=> 3-Phosphonooxypyruvate + L-Glutamate (R04173, EC 2.6.1.52). Catalysed by phosphoserine aminotransferase: serC (FOB45_17715).
(3) O-Phospho-L-serine => L-Serine. O-Phospho-L-serine + H2O <=> L-Serine + Orthophosphate (R00582, EC 3.1.3.3). Catalysed by phosphoserine phosphatase: serB (FOB45_22465).

[Cysteine biosynthesis, serine => cysteine (module M00021, complete in this genome)]
(1) L-Serine => O-Acetyl-L-serine. L-Serine + Acetyl-CoA <=> O-Acetyl-L-serine + CoA (R00586, EC 2.3.1.30). Catalysed by serine O-acetyltransferase: FOB45_09670, cysE (FOB45_24400).
(2) O-Acetyl-L-serine + Hydrogen sulfide => L-Cysteine. O-Acetyl-L-serine + Hydrogen sulfide <=> L-Cysteine + Acetate (R00897, EC 2.5.1.47). Catalysed by cysteine synthase: cysK (FOB45_13130).

[Reductive pentose phosphate cycle (Calvin cycle) (module M00165, partly present)]
(1) CO2 + D-Ribulose 1,5-bisphosphate => 3-Phospho-D-glycerate. Reaction R00024. No gene is listed for this step.
(2) 3-Phospho-D-glycerate <=> 3-Phospho-D-glyceroyl phosphate. Reaction R01512 (FOB45_26545), as in step 3 of module M00002.
(3) 3-Phospho-D-glyceroyl phosphate <=> D-Glyceraldehyde 3-phosphate. Reaction R01061 (gap, FOB45_18465), as in step 2 of module M00002.
(4) D-Glyceraldehyde 3-phosphate <=> Glycerone phosphate. Reaction R01015 (FOB45_22980), as in step 1 of module M00002.
(5) D-Glyceraldehyde 3-phosphate + Glycerone phosphate <=> D-Fructose 1,6-bisphosphate. D-Fructose 1,6-bisphosphate <=> Glycerone phosphate + D-Glyceraldehyde 3-phosphate (R01068, EC 4.1.2.13). Catalysed by fructose-bisphosphate aldolase, class II: fba (FOB45_26555).
(6) D-Fructose 1,6-bisphosphate => D-Fructose 6-phosphate. D-Fructose 1,6-bisphosphate + H2O <=> D-Fructose 6-phosphate + Orthophosphate (R00762, EC 3.1.3.11). Catalysed by fructose-1,6-bisphosphatase I: FOB45_09255.
(7) D-Fructose 6-phosphate + D-Glyceraldehyde 3-phosphate <=> D-Erythrose 4-phosphate + D-Xylulose 5-phosphate. Reaction R01067 (FOB45_04390, FOB45_04395, tkt), as in step 8 of module M00004.
(8) D-Erythrose 4-phosphate + Glycerone phosphate => Sedoheptulose 1,7-bisphosphate. Sedoheptulose 1,7-bisphosphate <=> Glycerone phosphate + D-Erythrose 4-phosphate (R01829, EC 4.1.2.13). Catalysed by fructose-bisphosphate aldolase, class II: fba.
(9) From the product of step 7: D-Erythrose 4-phosphate + D-Fructose 6-phosphate <=> Sedoheptulose 7-phosphate + D-Glyceraldehyde 3-phosphate. Reaction R08575 (tal, FOB45_08725), as in step 7 of module M00004.
(10) From the product of step 8: Sedoheptulose 1,7-bisphosphate => Sedoheptulose 7-phosphate. Reaction R01845. No gene is listed for this step.
(11) Sedoheptulose 7-phosphate + D-Glyceraldehyde 3-phosphate <=> D-Ribose 5-phosphate + D-Xylulose 5-phosphate. Reaction R01641 (FOB45_04390, FOB45_04395, tkt), as in step 6 of module M00004.
(12) D-Ribose 5-phosphate <=> D-Ribulose 5-phosphate. Reaction R01056 (rpiA), as in step 5 of module M00004.
(13) From the product of step 11: D-Xylulose 5-phosphate <=> D-Ribulose 5-phosphate. Reaction R01529 (FOB45_07185), as in step 4 of module M00004.
(14) D-Ribulose 5-phosphate => D-Ribulose 1,5-bisphosphate. Reaction R01523. No gene is listed for this step.

[Glyoxylate cycle (module M00012, partly present)]
(1) Acetyl-CoA + Oxaloacetate <=> Citrate. Reaction R00351 (gltA, prpC), as in step 1 of module M00009.
(2) Citrate => cis-Aconitate. Reaction R01325 (acnA, acnB), as in step 2 of module M00009.
(3) cis-Aconitate => Isocitrate. Reaction R01900 (acnA, acnB), as in step 2 of module M00009.
(4) Isocitrate => Glyoxylate. Isocitrate <=> Succinate + Glyoxylate (R00479, EC 4.1.3.1). Catalysed by isocitrate/methylisocitrate lyase: FOB45_04985.
(5) Acetyl-CoA + Glyoxylate <=> (S)-Malate. (S)-Malate + CoA <=> Acetyl-CoA + H2O + Glyoxylate (R00472, EC 2.3.3.9). Catalysed by malate synthase: FOB45_26825, FOB45_27045.
(6) (S)-Malate <=> Oxaloacetate. Reaction R00342. No gene is listed for this step.

[C4-dicarboxylic acid cycle, phosphoenolpyruvate carboxykinase type (module M00170, partly present)]
(1) Phosphoenolpyruvate => Oxaloacetate. Orthophosphate + Oxaloacetate <=> H2O + Phosphoenolpyruvate + CO2 (R00345, EC 4.1.1.31). Catalysed by phosphoenolpyruvate carboxylase: FOB45_18940.
(2) Oxaloacetate <=> L-Aspartate. Reaction R00355. No gene is listed for this step.
(3) L-Aspartate <=> Oxaloacetate. Reaction R00355. No gene is listed for this step.
(4) Oxaloacetate => Phosphoenolpyruvate. ATP + Oxaloacetate <=> ADP + Phosphoenolpyruvate + CO2 (R00341, EC 4.1.1.49). Catalysed by phosphoenolpyruvate carboxykinase (ATP): FOB45_23330.

[Further reactions]
Acetyl-CoA => Malonyl-CoA. ATP + Acetyl-CoA + HCO3- <=> ADP + Orthophosphate + Malonyl-CoA (R00742, EC 6.4.1.2). Catalysed by acetyl-CoA carboxylase, biotin carboxylase subunit: accC (FOB45_09840); acetyl-CoA carboxylase carboxyl transferase subunit alpha: FOB45_20025; acetyl-CoA carboxylase carboxyl transferase subunit beta: FOB45_12310; acetyl-CoA carboxylase biotin carboxyl carrier protein: FOB45_09845.
3-Hydroxypropionyl-CoA => Propenoyl-CoA. 3-Hydroxypropionyl-CoA <=> Propenoyl-CoA + H2O (R03045, EC 4.2.1.17). Catalysed by 3-hydroxyacyl-CoA dehydrogenase / enoyl-CoA hydratase / 3-hydroxybutyryl-CoA epimerase / enoyl-CoA isomerase: fadB (FOB45_18525).
Crotonoyl-CoA <=> (S)-3-Hydroxybutanoyl-CoA. (S)-3-Hydroxybutanoyl-CoA <=> Crotonoyl-CoA + H2O (R03026, EC 4.2.1.17). Catalysed by 3-hydroxyacyl-CoA dehydrogenase / enoyl-CoA hydratase / 3-hydroxybutyryl-CoA epimerase / enoyl-CoA isomerase: fadB.
(S)-3-Hydroxybutanoyl-CoA <=> Acetoacetyl-CoA. (S)-3-Hydroxybutanoyl-CoA + NAD+ <=> Acetoacetyl-CoA + NADH + H+ (R01975, EC 1.1.1.35). Catalysed by 3-hydroxyacyl-CoA dehydrogenase / enoyl-CoA hydratase / 3-hydroxybutyryl-CoA epimerase / enoyl-CoA isomerase: fadB.
Acetoacetyl-CoA <=> Acetyl-CoA. 2 Acetyl-CoA <=> CoA + Acetoacetyl-CoA (R00238, EC 2.3.1.9). Catalysed by acetyl-CoA C-acetyltransferase: FOB45_02125, FOB45_07585, FOB45_15795, FOB45_20275.
Pyruvate => Phosphoenolpyruvate. ATP + Pyruvate + H2O <=> AMP + Phosphoenolpyruvate + Orthophosphate (R00199, EC 2.7.9.2). Catalysed by pyruvate, water dikinase: ppsA (FOB45_18035).
(R)-3-Hydroxybutanoyl-CoA <=> Crotonoyl-CoA. (R)-3-Hydroxybutanoyl-CoA <=> Crotonoyl-CoA + H2O (R03027, EC 4.2.1.55). Catalysed by 3-hydroxybutyryl-CoA dehydratase: FOB45_11400.
Pyruvate => Oxaloacetate. ATP + Pyruvate + HCO3- <=> ADP + Orthophosphate + Oxaloacetate (R00344, EC 6.4.1.1). Catalysed by pyruvate carboxylase subunit A: FOB45_25475; pyruvate carboxylase subunit B: oadA (FOB45_25480).
alpha-D-Glucose => alpha-D-Glucose 6-phosphate. ATP + alpha-D-Glucose <=> ADP + alpha-D-Glucose 6-phosphate (R01786, EC 2.7.1.2). Catalysed by glucokinase: FOB45_14720.
Hydrogen peroxide => Oxygen. 2 Hydrogen peroxide <=> Oxygen + 2 H2O (R00009, EC 1.11.1.6). Catalysed by catalase: FOB45_08090, FOB45_21225, FOB45_23100.
Glycine => L-Serine. 5,10-Methylenetetrahydrofolate + Glycine + H2O <=> Tetrahydrofolate + L-Serine (R00945, EC 2.1.2.1). Catalysed by glycine hydroxymethyltransferase: FOB45_21190, FOB45_26140.
Hydroxypyruvate => D-Glycerate. D-Glycerate + NAD+ <=> Hydroxypyruvate + NADH + H+ (R01388, EC 1.1.1.29). Catalysed by glycerate dehydrogenase: FOB45_09025.
Acetate => Acetyl-CoA. ATP + Acetate + CoA <=> AMP + Diphosphate + Acetyl-CoA (R00235, EC 6.2.1.1). Catalysed by acetyl-CoA synthetase: FOB45_15805, acs (FOB45_18630), acs (FOB45_22890).
10-Formyltetrahydrofolate => 5,10-Methenyltetrahydrofolate. 5,10-Methenyltetrahydrofolate + H2O <=> 10-Formyltetrahydrofolate + H+ (R01655, EC 3.5.4.9). Catalysed by methylenetetrahydrofolate dehydrogenase (NADP+) / methenyltetrahydrofolate cyclohydrolase: folD (FOB45_13075).
5,10-Methenyltetrahydrofolate => 5,10-Methylenetetrahydrofolate. 5,10-Methylenetetrahydrofolate + NADP+ <=> 5,10-Methenyltetrahydrofolate + NADPH (R01220, EC 1.5.1.5). Catalysed by methylenetetrahydrofolate dehydrogenase (NADP+) / methenyltetrahydrofolate cyclohydrolase: folD.
5,10-Methylenetetrahydrofolate => 5-Methyltetrahydrofolate. 5-Methyltetrahydrofolate + NAD+ <=> 5,10-Methylenetetrahydrofolate + NADH + H+ (R07168, EC 1.5.1.54). Catalysed by methylenetetrahydrofolate reductase (NADH): metF (FOB45_09115).
Propanoyl-CoA => Propenoyl-CoA. Electron-transferring flavoprotein + Propanoyl-CoA <=> Reduced electron-transferring flavoprotein + Propenoyl-CoA (R04432, EC 1.3.8.1). Catalysed by butyryl-CoA dehydrogenase: FOB45_15790.
3-Oxopropanoate => Acetyl-CoA. 3-Oxopropanoate + CoA + NAD+ <=> Acetyl-CoA + CO2 + NADH + H+ (R00705, EC 1.2.1.18, 1.2.1.27). Catalysed by malonate-semialdehyde dehydrogenase (acetylating) / methylmalonate-semialdehyde dehydrogenase: FOB45_08790, FOB45_15685, FOB45_23840.
3-Oxopropanoate => Acetyl-CoA. 3-Oxopropanoate + CoA + NADP+ <=> Acetyl-CoA + CO2 + NADPH + H+ (R00706, EC 1.2.1.18). Catalysed by malonate-semialdehyde dehydrogenase (acetylating) / methylmalonate-semialdehyde dehydrogenase: FOB45_08790, FOB45_15685, FOB45_23840.
2-Dehydro-3-deoxy-D-gluconate => 2-Dehydro-3-deoxy-6-phospho-D-gluconate. ATP + 2-Dehydro-3-deoxy-D-gluconate <=> ADP + 2-Dehydro-3-deoxy-6-phospho-D-gluconate (R01541, EC 2.7.1.45). Catalysed by 2-dehydro-3-deoxygluconokinase: FOB45_15555.
(S)-Malate <=> Pyruvate + CO2. (S)-Malate + NADP+ <=> Pyruvate + CO2 + NADPH + H+ (R00216, EC 1.1.1.40). Catalysed by malate dehydrogenase (oxaloacetate-decarboxylating)(NADP+): FOB45_21850.
D-Ribose 5-phosphate <=> 5-Phospho-alpha-D-ribose 1-diphosphate. ATP + D-Ribose 5-phosphate <=> AMP + 5-Phospho-alpha-D-ribose 1-diphosphate (R01049, EC 2.7.6.1). Catalysed by ribose-phosphate pyrophosphokinase: FOB45_08870.
Pyruvate => Acetyl-CoA. Pyruvate + CoA + NAD+ <=> Acetyl-CoA + CO2 + NADH + H+ (R00209, EC 1.2.1.104). Catalysed by pyruvate dehydrogenase E1 component: aceE (FOB45_21745); dihydrolipoyl dehydrogenase: lpdA; pyruvate dehydrogenase E2 component (dihydrolipoyllysine-residue acetyltransferase): aceF (FOB45_21750).
Succinate semialdehyde <=> 4-Hydroxybutanoic acid. 4-Hydroxybutanoic acid + NAD+ <=> Succinate semialdehyde + NADH + H+ (R01644, EC 1.1.1.61). Catalysed by 4-hydroxybutyrate dehydrogenase: FOB45_03485.
Butanoyl-CoA => Crotonoyl-CoA. Butanoyl-CoA + FAD <=> FADH2 + Crotonoyl-CoA (R01175, EC 1.3.8.1). Catalysed by butyryl-CoA dehydrogenase: FOB45_15790.
(S)-3-Hydroxybutanoyl-CoA <=> Acetoacetyl-CoA. (S)-3-Hydroxybutanoyl-CoA + NADP+ <=> Acetoacetyl-CoA + NADPH + H+ (R01976, EC 1.1.1.157). Catalysed by 3-hydroxybutyryl-CoA dehydrogenase: FOB45_20305.
2-Oxoglutarate => Succinyl-CoA. 2-Oxoglutarate + CoA + NAD+ <=> Succinyl-CoA + CO2 + NADH + H+ (R08549, EC 1.2.1.105). Catalysed by 2-oxoglutarate dehydrogenase E1 component: FOB45_17965; dihydrolipoyl dehydrogenase: lpdA; 2-oxoglutarate dehydrogenase E2 component (dihydrolipoamide succinyltransferase): odhB.
alpha-D-Glucose 6-phosphate <=> beta-D-Fructose 6-phosphate (R02740, EC 5.3.1.9). Catalysed by glucose-6-phosphate isomerase: FOB45_22885; transaldolase / glucose-6-phosphate isomerase: FOB45_08725.
L-Serine => Ammonia + Pyruvate. L-Serine <=> Pyruvate + Ammonia (R00220, EC 4.3.1.17, 4.3.1.19). Catalysed by L-serine dehydratase: FOB45_22490; threonine dehydratase: ilvA (FOB45_22075).
Ammonia => Carbamoyl phosphate. ATP + Ammonia + HCO3- <=> ADP + Carbamoyl phosphate + H2O (R00150, EC 2.7.2.2). Catalysed by carbamate kinase: arcC (FOB45_07610).
Formate => CO2. Formate + NAD+ <=> H+ + CO2 + NADH (R00519, EC 1.17.1.9). Catalysed by formate dehydrogenase major subunit: FOB45_07030, fdnG (FOB45_14655), fdnG (FOB45_20815); formate dehydrogenase iron-sulfur subunit: fdxH (FOB45_14660), fdxH (FOB45_20810); formate dehydrogenase subunit gamma: FOB45_14665, FOB45_20805.
D-Gluconic acid => 6-Phospho-D-gluconate. ATP + D-Gluconic acid <=> ADP + 6-Phospho-D-gluconate (R01737, EC 2.7.1.12). Catalysed by gluconokinase: FOB45_04365, FOB45_07860, FOB45_21175.
Formaldehyde => Formate. S-Formylglutathione + H2O <=> Formate + Glutathione (R00527, EC 3.1.2.12). Catalysed by S-formylglutathione hydrolase: fghA (FOB45_19975).
Formaldehyde => Formate. Formaldehyde + NAD+ + H2O <=> Formate + NADH + H+ (R00604, EC 1.2.1.46). Catalysed by glutathione-independent formaldehyde dehydrogenase: FOB45_19655, fdhA (FOB45_26170).
Formaldehyde => Formate. S-(Hydroxymethyl)glutathione + NAD+ <=> S-Formylglutathione + NADH + H+ (R06983, EC 1.1.1.284). Catalysed by S-(hydroxymethyl)glutathione dehydrogenase / alcohol dehydrogenase: FOB45_19980.
Formamide => Formate + Ammonia. Formamide + H2O <=> Formate + Ammonia (R00524, EC 3.5.1.49). Catalysed by formamidase: FOB45_03010.
Links beta-D-Glucose and D-Glucono-1,5-lactone. beta-D-Glucose + NAD+ <=> D-Glucono-1,5-lactone + NADH + H+ (R01520, EC 1.1.1.47). Catalysed by glucose 1-dehydrogenase: FOB45_05270, FOB45_21290.
D-Glucono-1,5-lactone => D-Gluconic acid. D-Glucono-1,5-lactone + H2O <=> D-Gluconic acid (R01519, EC 3.1.1.17). Catalysed by gluconolactonase: FOB45_08305, FOB45_08595.
Links beta-D-Glucose and D-Glucono-1,5-lactone. beta-D-Glucose + NADP+ <=> D-Glucono-1,5-lactone + NADPH + H+ (R01521, EC 1.1.1.47). Catalysed by glucose 1-dehydrogenase: FOB45_05270, FOB45_21290.

[Modules complete in this genome]
Serine biosynthesis, glycerate-3P => serine (M00020)
Cysteine biosynthesis, serine => cysteine (M00021)
Citrate cycle, first carbon oxidation, oxaloacetate => 2-oxoglutarate (M00010)
Citrate cycle, second carbon oxidation, 2-oxoglutarate => oxaloacetate (M00011)
Glycolysis, core module involving three-carbon compounds (M00002)
Pentose phosphate pathway (Pentose phosphate cycle) (M00004)
PRPP biosynthesis, ribose-5P => PRPP (M00005)
Pentose phosphate pathway, oxidative phase, glucose-6P => ribulose-5P (M00006)
Pentose phosphate pathway, non-oxidative phase, fructose-6P => ribose-5P (M00007)
Entner-Doudoroff pathway, glucose-6P => glyceraldehyde-3P + pyruvate (M00008)
Citrate cycle (TCA cycle, Krebs cycle) (M00009)
Glycine cleavage system (M00621)
Pyruvate oxidation, pyruvate => acetyl-CoA (M00307)
Methylcitrate cycle (M00982)
